One subsystem of M2_S150.asm1 (Gibbons-Lab/2023_cdiff_venturelli), a genome-scale metabolic model of an organism or community that the file does not name: 60 reactions and 3 genes.
The model file names no subsystems; reactions are grouped by the subsystem or pathway that their identifiers have in BiGG, VMH, KEGG or MetaCyc, so a group may be only a fragment of its pathway.

1. 2-acyl-glycerophospho-glycerol acyltransferase (n-C14:0)
   2-Acyl-sn-glycero-3-phosphoglycerol (n-C14:0) + ATP + Tetradecanoate (n-C14:0) → AMP + Phosphatidylglycerol (ditetradecanoyl, n-C14:0) + Diphosphate  (cytosol)

2. 2-acyl-glycerophospho-glycerol acyltransferase (n-C16:0)
   2-Acyl-sn-glycero-3-phosphoglycerol (n-C16:0) + ATP + Hexadecanoate (n-C16:0) → AMP + Phosphatidylglycerol (dihexadecanoyl, n-C16:0) + Diphosphate  (cytosol)

3. 2-acyl-glycerophospho-glycerol acyltransferase (n-C18:0)
   2-Acyl-sn-glycero-3-phosphoglycerol (n-C18:0) + ATP + Octadecanoate (n-C18:0) → AMP + Phosphatidylglycerol (dioctadecanoyl, n-C18:0) + Diphosphate  (cytosol)

4. 2-acyl-glycerophospho-glycerol acyltransferase (n-C18:1)
   2-Acyl-sn-glycero-3-phosphoglycerol (n-C18:1) + ATP + Octadecenoate (n-C18:1) → AMP + Phosphatidylglycerol (dioctadec-11-enoyl, n-C18:1) + Diphosphate  (cytosol)

5. Acyl-(acyl carrier protein):phosphate acyltransferase (C12:0)
   Dodecanoyl-ACP (n-C12:0ACP) + H+ + Phosphate → Acyl carrier protein + Dodecanoly-phosphate (n-C12:0)  (cytosol)

6. Acyl-phosphate:glycerol-3-phosphate acyltransferase (C12:0)
   Dodecanoly-phosphate (n-C12:0) + Glycerol 3-phosphate → 1-dodecanoyl-sn-glycerol 3-phosphate + H+ + Phosphate  (cytosol)
   Genes: M2_S150_k141_114_89

7. 1-tetradecanoyl-sn-glycerol 3-phosphate O-acyltransferase (n-C12:0), EC 2.3.1.51
   1-dodecanoyl-sn-glycerol 3-phosphate + Dodecanoyl-ACP (n-C12:0ACP) → Acyl carrier protein + 1,2-didodecanoyl-sn-glycerol 3-phosphate  (cytosol)

8. CDP-diacylglycerol synthetase (n-C12:0), EC 2.7.7.41
   CTP + H+ + 1,2-didodecanoyl-sn-glycerol 3-phosphate → CDP-1,2-didodecanoylglycerol + Diphosphate  (cytosol)
   Genes: M2_S150_k141_71_262

9. Phosphatidylserine syntase (n-C12:0), EC 2.7.8.8
   CDP-1,2-didodecanoylglycerol + L-Serine → CMP + H+ + Phosphatidylserine (didodecanoyl, n-C12:0)  (cytosol)

10. Phosphatidylserine decarboxylase (n-C12:0), EC 4.1.1.65
   H+ + Phosphatidylserine (didodecanoyl, n-C12:0) → CO2 + Phosphatidylethanolamine (didodecanoyl, n-C12:0)  (cytosol)

11. Acyl-(acyl carrier protein):phosphate acyltransferase (C14:1)
   H+ + Phosphate + Cis-tetradec-7-enoyl-[acyl-carrier protein] (n-C14:1) → Acyl carrier protein + Tetradecanoyl-phosphate (n-C14:1)  (cytosol)

12. Acyl-phosphate:glycerol-3-phosphate acyltransferase (C14:1)
   Glycerol 3-phosphate + Tetradecanoyl-phosphate (n-C14:1) → 1-tetradec-7-enoyl-sn-glycerol 3-phosphate + H+ + Phosphate  (cytosol)
   Genes: M2_S150_k141_114_89

13. 1-tetradec-7-enoyl-sn-glycerol 3-phosphate O-acyltransferase (n-C14:1), EC 2.3.1.51
   1-tetradec-7-enoyl-sn-glycerol 3-phosphate + Cis-tetradec-7-enoyl-[acyl-carrier protein] (n-C14:1) → Acyl carrier protein + 1,2-ditetradec-7-enoyl-sn-glycerol 3-phosphate  (cytosol)

14. Acyl-(acyl carrier protein):phosphate acyltransferase (C16:1)
   H+ + Cis-hexadec-9-enoyl-[acyl-carrier protein] (n-C16:1) + Phosphate → Acyl carrier protein + Hexadecanoyl-phosphate (n-C16:1)  (cytosol)

15. Acyl-phosphate:glycerol-3-phosphate acyltransferase (C16:1)
   Glycerol 3-phosphate + Hexadecanoyl-phosphate (n-C16:1) → 1-hexadec-9-enoyl-sn-glycerol 3-phosphate + H+ + Phosphate  (cytosol)
   Genes: M2_S150_k141_114_89

16. 1-hexadec-7-enoyl-sn-glycerol 3-phosphate O-acyltransferase (n-C16:1), EC 2.3.1.51
   1-hexadec-9-enoyl-sn-glycerol 3-phosphate + Cis-hexadec-9-enoyl-[acyl-carrier protein] (n-C16:1) → Acyl carrier protein + 1,2-dihexadec-9-enoyl-sn-glycerol 3-phosphate  (cytosol)

17. CDP-diacylglycerol synthetase (n-C16:1), EC 2.7.7.41
   CTP + H+ + 1,2-dihexadec-9-enoyl-sn-glycerol 3-phosphate → CDP-1,2-dihexadec-9-enoylglycerol + Diphosphate  (cytosol)
   Genes: M2_S150_k141_71_262

18. Phosphatidylglycerol synthase (n-C16:1), EC 2.7.8.5
   CDP-1,2-dihexadec-9-enoylglycerol + Glycerol 3-phosphate → CMP + H+ + Phosphatidylglycerophosphate (dihexadec-9-enoyl, n-C16:1)  (cytosol)

19. Phosphatidylglycerol phosphate phosphatase (n-C16:1), EC 3.1.3.27
   H2O + Phosphatidylglycerophosphate (dihexadec-9-enoyl, n-C16:1) → Phosphatidylglycerol (dihexadec-9-enoyl, n-C16:1) + Phosphate  (cytosol)

20. Diacylglycerol kinase (n-C12:0)
   1,2-Diacyl-sn-glycerol (didodecanoyl, n-C12:0) + ATP → ADP + H+ + 1,2-didodecanoyl-sn-glycerol 3-phosphate  (cytosol)

21. Diacylglycerol kinase (n-C14:0)
   1,2-Diacyl-sn-glycerol (ditetradecanoyl, n-C14:0) + ATP → ADP + H+ + 1,2-ditetradecanoyl-sn-glycerol 3-phosphate  (cytosol)

22. CDP-diacylglycerol synthetase (n-C14:0), EC 2.7.7.41
   CTP + H+ + 1,2-ditetradecanoyl-sn-glycerol 3-phosphate → CDP-1,2-ditetradecanoylglycerol + Diphosphate  (cytosol)
   Genes: M2_S150_k141_71_262

23. CDP-Diacylglycerol pyrophostatase (n-C14:0), EC 3.6.1.26
   CDP-1,2-ditetradecanoylglycerol + H2O → CMP + 2 H+ + 1,2-ditetradecanoyl-sn-glycerol 3-phosphate  (cytosol)

24. Diacylglycerol kinase (n-C16:0), EC 2.7.1.107
   1,2-Diacyl-sn-glycerol (dihexadecanoyl, n-C16:0) + ATP → ADP + H+ + 1,2-dihexadecanoyl-sn-glycerol 3-phosphate  (cytosol)

25. CDP-diacylglycerol synthetase (n-C16:0), EC 2.7.7.41
   CTP + H+ + 1,2-dihexadecanoyl-sn-glycerol 3-phosphate → CDP-1,2-dihexadecanoylglycerol + Diphosphate  (cytosol)
   Genes: M2_S150_k141_71_262

26. CDP-Diacylglycerol pyrophostatase (n-C16:0), EC 3.6.1.26
   CDP-1,2-dihexadecanoylglycerol + H2O → CMP + 2 H+ + 1,2-dihexadecanoyl-sn-glycerol 3-phosphate  (cytosol)

27. Diacylglycerol kinase (n-C18:0)
   1,2-Diacyl-sn-glycerol (dioctadecanoyl, n-C18:0) + ATP → ADP + H+ + 1,2-dioctadecanoyl-sn-glycerol 3-phosphate  (cytosol)

28. CDP-diacylglycerol synthetase (n-C18:0), EC 2.7.7.41
   CTP + H+ + 1,2-dioctadecanoyl-sn-glycerol 3-phosphate → CDP-1,2-dioctadecanoylglycerol + Diphosphate  (cytosol)
   Genes: M2_S150_k141_71_262

29. CDP-Diacylglycerol pyrophostatase (n-C18:0), EC 3.6.1.26
   CDP-1,2-dioctadecanoylglycerol + H2O → CMP + 2 H+ + 1,2-dioctadecanoyl-sn-glycerol 3-phosphate  (cytosol)

30. Diacylglycerol kinase (n-C18:1)
   1,2-Diacyl-sn-glycerol (dioctadec-11-enoyl, n-C18:1) + ATP → ADP + H+ + 1,2-dioctadec-11-enoyl-sn-glycerol 3-phosphate  (cytosol)

31. CDP-diacylglycerol synthetase (n-C18:1), EC 2.7.7.41
   CTP + H+ + 1,2-dioctadec-11-enoyl-sn-glycerol 3-phosphate → CDP-1,2-dioctadec-11-enoylglycerol + Diphosphate  (cytosol)
   Genes: M2_S150_k141_71_262

32. CDP-Diacylglycerol pyrophostatase (n-C18:1), EC 3.6.1.26
   CDP-1,2-dioctadec-11-enoylglycerol + H2O → CMP + 2 H+ + 1,2-dioctadec-11-enoyl-sn-glycerol 3-phosphate  (cytosol)

33. Lysophospholipase L2 (2-acylglycerophosphotidate, n-C14:1), EC 3.1.1.5
   2-tetradec-7-enoyl-sn-glycerol 3-phosphate + H2O → Glycerol 3-phosphate + 2 H+ + Tetradecenoate (n-C14:1)  (cytosol)

34. Glycerol-3-phosphate acyltransferase (C16:1), EC 2.3.1.15
   Glycerol 3-phosphate + Cis-hexadec-9-enoyl-[acyl-carrier protein] (n-C16:1) → 1-hexadec-9-enoyl-sn-glycerol 3-phosphate + Acyl carrier protein  (cytosol)
   Genes: M2_S150_k141_114_89

35. 2-acyl-glycerophospho-ethanolamine acyltransferase (n-C14:1)
   2-Acyl-sn-glycero-3-phosphoethanolamine (n-C14:1) + ATP + Tetradecenoate (n-C14:1) → AMP + Phosphatidylethanolamine (ditetradec-7-enoyl, n-C14:1) + Diphosphate  (cytosol)

36. 2-acyl-glycerophospho-glycerol acyltransferase (n-C14:1)
   2-Acyl-sn-glycero-3-phosphoglycerol (n-C14:1) + ATP + Tetradecenoate (n-C14:1) → AMP + Phosphatidylglycerol (ditetradec-7-enoyl, n-C14:1) + Diphosphate  (cytosol)

37. Lysophospholipase L2 (2-acylglycerophosphotidate, n-C16:1)
   2-hexadec-9-enoyl-sn-glycerol 3-phosphate + H2O → Glycerol 3-phosphate + 2 H+ + Hexadecenoate (n-C16:1)  (cytosol)

38. 2-acyl-glycerophospho-ethanolamine acyltransferase (n-C16:1)
   2-Acyl-sn-glycero-3-phosphoethanolamine (n-C16:1) + ATP + Hexadecenoate (n-C16:1) → AMP + Phosphatidylethanolamine (dihexadec-9enoyl, n-C16:1) + Diphosphate  (cytosol)

39. Lysophospholipase L2 (2-acylglycerophosphoethanolamine, n-C12:0)
   2-Acyl-sn-glycero-3-phosphoethanolamine (n-C12:0) + H2O → Dodecanoate (n-C12:0) + Sn-Glycero-3-phosphoethanolamine + H+  (cytosol)

40. 2-acyl-glycerophospho-glycerol acyltransferase (n-C12:0)
   2-Acyl-sn-glycero-3-phosphoglycerol (n-C12:0) + ATP + Dodecanoate (n-C12:0) → AMP + Phosphatidylglycerol (didodecanoyl, n-C12:0) + Diphosphate  (cytosol)

41. Glycerophosphodiester phosphodiesterase (Glycerophosphoethanolamine), EC 3.1.4.2, 3.1.4.46
   Sn-Glycero-3-phosphoethanolamine + H2O → Ethanolamine + Glycerol 3-phosphate + H+  (cytosol)
   Genes: M2_S150_k141_104_93

42. Lysophospholipase L2 (2-acylglycerophosphoglycerol, n-C16:1)
   2-Acyl-sn-glycero-3-phosphoglycerol (n-C16:1) + H2O → Glycerophosphoglycerol + H+ + Hexadecenoate (n-C16:1)  (cytosol)

43. Glycerophosphodiester phosphodiesterase (Glycerophosphoglycerol), EC 3.1.4.46
   Glycerophosphoglycerol + H2O → Glycerol 3-phosphate + Glycerol + H+  (cytosol)
   Genes: M2_S150_k141_104_93

44. Phosphatidate phosphatase (periplasmic, n-C12:0)
   H2O + 1,2-didodecanoyl-sn-glycerol 3-phosphate → 1,2-Diacyl-sn-glycerol (didodecanoyl, n-C12:0) + Phosphate  (periplasm)

45. Phosphatidate phosphatase (periplasmic, n-C14:0)
   H2O + 1,2-ditetradecanoyl-sn-glycerol 3-phosphate → 1,2-Diacyl-sn-glycerol (ditetradecanoyl, n-C14:0) + Phosphate  (periplasm)

46. Phosphatidate phosphatase (periplasmic, n-C16:0), EC 3.1.3.4
   H2O + 1,2-dihexadecanoyl-sn-glycerol 3-phosphate → 1,2-Diacyl-sn-glycerol (dihexadecanoyl, n-C16:0) + Phosphate  (periplasm)

47. Phosphatidate phosphatase (periplasmic, n-C18:0)
   H2O + 1,2-dioctadecanoyl-sn-glycerol 3-phosphate → 1,2-Diacyl-sn-glycerol (dioctadecanoyl, n-C18:0) + Phosphate  (periplasm)

48. Phosphatidate phosphatase (periplasmic, n-C18:1)
   H2O + 1,2-dioctadec-11-enoyl-sn-glycerol 3-phosphate → 1,2-Diacyl-sn-glycerol (dioctadec-11-enoyl, n-C18:1) + Phosphate  (periplasm)

49. Phospholipase A1 (phosphatidate, n-C14:1) (periplasm), EC 3.1.1.32
   H2O + 1,2-ditetradec-7-enoyl-sn-glycerol 3-phosphate → 2-tetradec-7-enoyl-sn-glycerol 3-phosphate + Tetradecenoate (n-C14:1)  (periplasm)

50. Phospholipase A1 (phosphatidate, n-C16:1) (periplasm)
   H2O + 1,2-dihexadec-9-enoyl-sn-glycerol 3-phosphate → 2-hexadec-9-enoyl-sn-glycerol 3-phosphate + Hexadecenoate (n-C16:1)  (periplasm)

51. Phospholipase A1 (phosphatidylethanolamine, n-C12:0) (periplasm)
   H2O + Phosphatidylethanolamine (didodecanoyl, n-C12:0) → 2-Acyl-sn-glycero-3-phosphoethanolamine (n-C12:0) + Dodecanoate (n-C12:0) + H+  (periplasm)

52. Phospholipase A1 (phosphatidylethanolamine, n-C14:1) (periplasm)
   H2O + Phosphatidylethanolamine (ditetradec-7-enoyl, n-C14:1) → 2-Acyl-sn-glycero-3-phosphoethanolamine (n-C14:1) + H+ + Tetradecenoate (n-C14:1)  (periplasm)

53. Phospholipase A1 (phosphatidylethanolamine, n-C16:1) (periplasm)
   H2O + Phosphatidylethanolamine (dihexadec-9enoyl, n-C16:1) → 2-Acyl-sn-glycero-3-phosphoethanolamine (n-C16:1) + H+ + Hexadecenoate (n-C16:1)  (periplasm)

54. Phospholipase A1 (phosphatidylglycerol, n-C12:0) (periplasm)
   H2O + Phosphatidylglycerol (didodecanoyl, n-C12:0) → 2-Acyl-sn-glycero-3-phosphoglycerol (n-C12:0) + Dodecanoate (n-C12:0) + H+  (periplasm)

55. Phospholipase A1 (phosphatidylglycerol, n-C14:0) (periplasm)
   H2O + Phosphatidylglycerol (ditetradecanoyl, n-C14:0) → 2-Acyl-sn-glycero-3-phosphoglycerol (n-C14:0) + H+ + Tetradecanoate (n-C14:0)  (periplasm)

56. Phospholipase A1 (phosphatidylglycerol, n-C14:1) (periplasm)
   H2O + Phosphatidylglycerol (ditetradec-7-enoyl, n-C14:1) → 2-Acyl-sn-glycero-3-phosphoglycerol (n-C14:1) + H+ + Tetradecenoate (n-C14:1)  (periplasm)

57. Phospholipase A1 (phosphatidylglycerol, n-C16:0) (periplasm)
   H2O + Phosphatidylglycerol (dihexadecanoyl, n-C16:0) → 2-Acyl-sn-glycero-3-phosphoglycerol (n-C16:0) + H+ + Hexadecanoate (n-C16:0)  (periplasm)

58. Phospholipase A1 (phosphatidylglycerol, n-C16:1) (periplasm)
   H2O + Phosphatidylglycerol (dihexadec-9-enoyl, n-C16:1) → 2-Acyl-sn-glycero-3-phosphoglycerol (n-C16:1) + H+ + Hexadecenoate (n-C16:1)  (periplasm)

59. Phospholipase A1 (phosphatidylglycerol, n-C18:0) (periplasm)
   H2O + Phosphatidylglycerol (dioctadecanoyl, n-C18:0) → 2-Acyl-sn-glycero-3-phosphoglycerol (n-C18:0) + H+ + Octadecanoate (n-C18:0)  (periplasm)

60. Phospholipase A1 (phosphatidylglycerol, n-C18:1) (periplasm)
   H2O + Phosphatidylglycerol (dioctadec-11-enoyl, n-C18:1) → 2-Acyl-sn-glycero-3-phosphoglycerol (n-C18:1) + H+ + Octadecenoate (n-C18:1)  (periplasm)

Genes: M2_S150_k141_114_89, M2_S150_k141_71_262, M2_S150_k141_104_93

Subsystem: Glycerophospholipid metabolism